Cardiolipin Biosynthesis CL(18:1(9Z)/18:3(9Z,12Z,15Z)/20:4(8Z,11Z,14Z,17Z)/20:4(8Z,11Z,14Z,17Z)) (SMP0084973, PW085991)

Organism: Caenorhabditis elegans
Category: Metabolite Pathway / Metabolic

Description
Cardiolipin (CL) is an important component of the inner mitochondrial membrane where it constitutes about 20% of the total lipid composition. It is essential for the optimal function of numerous enzymes that are involved in mitochondrial energy metabolism (Wikipedia). Cardiolipin biosynthesis occurs mainly in the mitochondria, but there also exists an alternative synthesis route for CDP-diacylglycerol that takes place in the endoplasmic reticulum. This second route may supplement this pathway. All membrane-localized enzymes are coloured dark green in the image. First, dihydroxyacetone phosphate (or glycerone phosphate) from glycolysis is used by the cytosolic enzyme glycerol-3-phosphate dehydrogenase [NAD(+)] to synthesize sn-glycerol 3-phosphate. Second, the mitochondrial outer membrane enzyme glycerol-3-phosphate acyltransferase esterifies an acyl-group to the sn-1 position of sn-glycerol 3-phosphate to form 1-acyl-sn-glycerol 3-phosphate (lysophosphatidic acid or LPA). Third, the enzyme 1-acyl-sn-glycerol-3-phosphate acyltransferase converts LPA into phosphatidic acid (PA or 1,2-diacyl-sn-glycerol 3-phosphate) by esterifying an acyl-group to the sn-2 position of the glycerol backbone. PA is then transferred to the inner mitochondrial membrane to continue cardiolipin synthesis. Fourth, magnesium-dependent phosphatidate cytidylyltransferase catalyzes the conversion of PA into CDP-diacylglycerol. Fifth, CDP-diacylglycerol--glycerol-3-phosphate 3-phosphatidyltransferase synthesizes phosphatidylglycerophosphate (PGP). Sixth, phosphatidylglycerophosphatase and protein-tyrosine phosphatase dephosphorylates PGP to form phosphatidylglycerol (PG). Last, cardiolipin synthase catalyzes the synthesis of cardiolipin by transferring a phosphatidyl group from a second CDP-diacylglycerol to PG.

Proteins
Probable glycerol-3-phosphate dehydrogenase 2 (gpdh-2, P34517); Probable cardiolipin synthase (CMP-forming) (crls-1, O01916); Uncharacterized protein (F13D11.3, Q19388); CDP-diacylglycerol--glycerol-3-phosphate 3-phosphatidyltransferase (pgs-1, Q9BL79); Phosphatidate cytidylyltransferase (cdgs-1, P53439); Putative 1-acyl-sn-glycerol-3-phosphate acyltransferase acl-1 (acl-1, Q93841); Probable glycerol-3-phosphate acyltransferase, mitochondrial (acl-6, Q22949)

Metabolites
CDP-DG(18:1(9Z)/18:3(9Z,12Z,15Z)); CDP-DG(20:4(8Z,11Z,14Z,17Z)/20:4(8Z,11Z,14Z,17Z)); CL(18:1(9Z)/18:3(9Z,12Z,15Z)/20:4(8Z,11Z,14Z,17Z)/20:4(8Z,11Z,14Z,17Z)); Coenzyme A; Cytidine monophosphate; Cytidine triphosphate; Dihydroxyacetone phosphate; Glycerol 3-phosphate; Hydrogen Ion; LPA(18:1(9Z)/0:0); NAD; NADH; Oleoyl-CoA; PA(18:1(9Z)/18:3(9Z,12Z,15Z)); PG(18:1(9Z)/18:3(9Z,12Z,15Z)); PGP(18:1(9Z)/18:3(9Z,12Z,15Z)); Phosphate; Pyrophosphate; Water; alpha-Linolenoyl-CoA

Reactions and transport
1. NADH + Dihydroxyacetone phosphate + Hydrogen Ion => NAD + Glycerol 3-phosphate; enzyme: Glycerol-3-phosphate dehydrogenase [NAD(+)], cytoplasmic (gpdh-2)
2. Oleoyl-CoA + Glycerol 3-phosphate => Coenzyme A + LPA(18:1(9Z)/0:0); enzyme: Probable glycerol-3-phosphate acyltransferase, mitochondrial (acl-6)
3. LPA(18:1(9Z)/0:0) + alpha-Linolenoyl-CoA => Coenzyme A + PA(18:1(9Z)/18:3(9Z,12Z,15Z)); enzyme: Putative 1-acyl-sn-glycerol-3-phosphate acyltransferase acl-1 (acl-1)
4. Transport: PA(18:1(9Z)/18:3(9Z,12Z,15Z)) [Mitochondrial Outer Membrane] => PA(18:1(9Z)/18:3(9Z,12Z,15Z)) [Mitochondrial Inner Membrane]
5. Cytidine triphosphate + PA(18:1(9Z)/18:3(9Z,12Z,15Z)) => CDP-DG(18:1(9Z)/18:3(9Z,12Z,15Z)) + Pyrophosphate; enzyme: Phosphatidate cytidylyltransferase (cdgs-1); EC 2.7.7.41
6. CDP-DG(18:1(9Z)/18:3(9Z,12Z,15Z)) + Glycerol 3-phosphate => Cytidine monophosphate + PGP(18:1(9Z)/18:3(9Z,12Z,15Z)); enzyme: CDP-diacylglycerol--glycerol-3-phosphate 3-phosphatidyltransferase (pgs-1); EC 2.7.8.5
7. Water + PGP(18:1(9Z)/18:3(9Z,12Z,15Z)) => PG(18:1(9Z)/18:3(9Z,12Z,15Z)) + Phosphate; enzyme: Uncharacterized protein (F13D11.3)
8. PG(18:1(9Z)/18:3(9Z,12Z,15Z)) + CDP-DG(20:4(8Z,11Z,14Z,17Z)/20:4(8Z,11Z,14Z,17Z)) => Cytidine monophosphate + CL(18:1(9Z)/18:3(9Z,12Z,15Z)/20:4(8Z,11Z,14Z,17Z)/20:4(8Z,11Z,14Z,17Z)); enzyme: Probable cardiolipin synthase (CMP-forming) (crls-1)

Linked pathways
Glycolysis via Dihydroxyacetone phosphate

References
PMID 22409430, PMID 28978773, PMID 26121959, PMID 7906398, PMID 9851916, PMID 24449268